One subsystem of FNEB6-bin-4_model_KBase_model (celawson87/reverseEcology), a genome-scale metabolic model of an organism or community that the file does not name: 10 reactions and 22 genes.
The model file names no subsystems; reactions are grouped by the subsystem or pathway that their identifiers have in BiGG, VMH, KEGG or MetaCyc, so a group may be only a fragment of its pathway.

reaction | equation | compartment | EC | gene rule | PMID
ATP:D-ribulose 5-phosphotransferase | ATP + D-Ribulose <-> ADP + H+ + D-Ribulose5-phosphate | cytosol_0 | 2.7.1.16, 2.7.1.47 | FNEB6-bin-4.genome.CDS.3740 or FNEB6-bin-4.genome.CDS.3642 | -
D xylose aldose ketose isomerase | Xylose <-> D-Lyxulose | cytosol_0 | 5.3.1.5 | ((FNEB6-bin-4.genome.CDS.3119)) or ((FNEB6-bin-4.genome.CDS.5188)) | -
ATP:D-xylulose 5-phosphotransferase | ATP + D-Lyxulose <-> ADP + H+ + D-Xylulose5-phosphate | cytosol_0 | 2.7.1.17 | FNEB6-bin-4.genome.CDS.3774 or FNEB6-bin-4.genome.CDS.3734 or FNEB6-bin-4.genome.CDS.2685 | -
L-ribulose-5-phosphate 4-epimerase | L-ribulose-5-phosphate <-> D-Xylulose5-phosphate | cytosol_0 | 5.1.3.4 | FNEB6-bin-4.genome.CDS.3643 or FNEB6-bin-4.genome.CDS.3739 | -
UTP:alpha-D-glucose-1-phosphate uridylyltransferase | UTP + Glucose-1-phosphate <-> PPi + UDP-glucose | cytosol_0 | 2.7.7.9 | FNEB6-bin-4.genome.CDS.3399 | -
UDP glucose NAD 6 oxidoreductase | H2O + 2 NAD + UDP-glucose <-> 2 NADH + 3 H+ + UDPglucuronate | cytosol_0 | 1.1.1.22 | FNEB6-bin-4.genome.CDS.4040 or FNEB6-bin-4.genome.CDS.3563 | -
2,5-dioxopentanoate:NADP+ 5-oxidoreductase | H2O + NADP + 2,5-Dioxopentanoate -> NADPH + 2-Oxoglutarate + 2 H+ | cytosol_0 | 1.2.1.26, 1.2.1.3 | FNEB6-bin-4.genome.CDS.2870 or FNEB6-bin-4.genome.CDS.4995 | -
L-Arabitol:NADP+ 1-oxidoreductase | NADP + L-Lyxitol <-> NADPH + H+ + L-Arabinose | cytosol_0 | 1.1.1.21 | FNEB6-bin-4.genome.CDS.2822 or FNEB6-bin-4.genome.CDS.3638 or FNEB6-bin-4.genome.CDS.3520 or FNEB6-bin-4.genome.CDS.3649 | -
L Arabinose aldose ketose isomerase | L-Arabinose <-> L-Ribulose | cytosol_0 | 5.3.1.4 | ((FNEB6-bin-4.genome.CDS.3738 or FNEB6-bin-4.genome.CDS.3644)) or ((FNEB6-bin-4.genome.CDS.2725 or FNEB6-bin-4.genome.CDS.4865)) | -
ATP:L-ribulose 5-phosphotransferase | ATP + L-Ribulose <-> ADP + H+ + L-ribulose-5-phosphate | cytosol_0 | 2.7.1.16 | FNEB6-bin-4.genome.CDS.3642 or FNEB6-bin-4.genome.CDS.3740 | -

Genes: FNEB6-bin-4.genome.CDS.4040, FNEB6-bin-4.genome.CDS.3563, FNEB6-bin-4.genome.CDS.3774, FNEB6-bin-4.genome.CDS.3734, FNEB6-bin-4.genome.CDS.2685, FNEB6-bin-4.genome.CDS.3643, FNEB6-bin-4.genome.CDS.3739, FNEB6-bin-4.genome.CDS.3740, FNEB6-bin-4.genome.CDS.3642, FNEB6-bin-4.genome.CDS.3738, FNEB6-bin-4.genome.CDS.3644, FNEB6-bin-4.genome.CDS.2725, FNEB6-bin-4.genome.CDS.4865, FNEB6-bin-4.genome.CDS.3119, FNEB6-bin-4.genome.CDS.5188, FNEB6-bin-4.genome.CDS.3399, FNEB6-bin-4.genome.CDS.2870, FNEB6-bin-4.genome.CDS.4995, FNEB6-bin-4.genome.CDS.2822, FNEB6-bin-4.genome.CDS.3638, FNEB6-bin-4.genome.CDS.3520, FNEB6-bin-4.genome.CDS.3649

Subsystem: Pentose and glucuronate interconversions